Model Exported from COBRA Toolbox (emilpaulitz/PCM): Reactions with no subsystem (part 2 of 5)
Organism: Arabidopsis thaliana
1134 reactions and 734 genes.

140. protein N6-(dihydrolipoyl)lysine:NAD+ oxidoreductase (reversible), EC 1.8.1.4
   Nicotinamide adenine dinucleotide - reduced + H+, proton + Protein N6-(lipoyl)lysine + 0.035785 prot_O65396 + 0.0916071 prot_O80988 + 0.0144098 prot_Q9LQL0 + 0.043467 prot_Q9M5K2 → [Protein]-N6-[(R)-dihydrolipoyl]-L-lysine + Nicotinamide adenine dinucleotide  (chloroplast)
   Genes: AT1G11860 and AT1G32470 and GLDP2 and mtLPD2

141. protein N6-(dihydrolipoyl)lysine:NAD+ oxidoreductase, EC 1.8.1.4
   [Protein]-N6-[(R)-dihydrolipoyl]-L-lysine + Nicotinamide adenine dinucleotide + 0.035785 prot_O65396 + 0.0916071 prot_O80988 + 0.0144098 prot_Q9LQL0 + 0.043467 prot_Q9M5K2 → Nicotinamide adenine dinucleotide - reduced + H+, proton + Protein N6-(lipoyl)lysine  (chloroplast)
   Genes: AT1G11860 and AT1G32470 and GLDP2 and mtLPD2

142. protein N6-(dihydrolipoyl)lysine:NAD+ oxidoreductase (reversible), EC 1.8.1.4
   Nicotinamide adenine dinucleotide - reduced + H+, proton + Protein N6-(lipoyl)lysine + 0.035785 prot_O65396 + 0.0909219 prot_Q94B78 + 0.0144098 prot_Q9LQL0 + 0.0434686 prot_Q9M5K3 → [Protein]-N6-[(R)-dihydrolipoyl]-L-lysine + Nicotinamide adenine dinucleotide  (chloroplast)
   Genes: AT1G11860 and AT1G32470 and mtLPD1 and GLDP1

143. protein N6-(dihydrolipoyl)lysine:NAD+ oxidoreductase, EC 1.8.1.4
   [Protein]-N6-[(R)-dihydrolipoyl]-L-lysine + Nicotinamide adenine dinucleotide + 0.035785 prot_O65396 + 0.0909219 prot_Q94B78 + 0.0144098 prot_Q9LQL0 + 0.0434686 prot_Q9M5K3 → Nicotinamide adenine dinucleotide - reduced + H+, proton + Protein N6-(lipoyl)lysine  (chloroplast)
   Genes: AT1G11860 and AT1G32470 and mtLPD1 and GLDP1

144. protein N6-(dihydrolipoyl)lysine:NAD+ oxidoreductase (reversible), EC 1.8.1.4
   Nicotinamide adenine dinucleotide - reduced + H+, proton + Protein N6-(lipoyl)lysine + 0.035785 prot_O65396 + 0.0916071 prot_O80988 + 0.0144501 prot_P25855 + 0.043467 prot_Q9M5K2 → [Protein]-N6-[(R)-dihydrolipoyl]-L-lysine + Nicotinamide adenine dinucleotide  (chloroplast)
   Genes: AT1G11860 and GLDP2 and GDCH and mtLPD2

145. protein N6-(dihydrolipoyl)lysine:NAD+ oxidoreductase, EC 1.8.1.4
   [Protein]-N6-[(R)-dihydrolipoyl]-L-lysine + Nicotinamide adenine dinucleotide + 0.035785 prot_O65396 + 0.0916071 prot_O80988 + 0.0144501 prot_P25855 + 0.043467 prot_Q9M5K2 → Nicotinamide adenine dinucleotide - reduced + H+, proton + Protein N6-(lipoyl)lysine  (chloroplast)
   Genes: AT1G11860 and GLDP2 and GDCH and mtLPD2

146. protein N6-(dihydrolipoyl)lysine:NAD+ oxidoreductase (reversible), EC 1.8.1.4
   Nicotinamide adenine dinucleotide - reduced + H+, proton + Protein N6-(lipoyl)lysine + 0.035785 prot_O65396 + 0.0144501 prot_P25855 + 0.0909219 prot_Q94B78 + 0.0434686 prot_Q9M5K3 → [Protein]-N6-[(R)-dihydrolipoyl]-L-lysine + Nicotinamide adenine dinucleotide  (chloroplast)
   Genes: AT1G11860 and mtLPD1 and GDCH and GLDP1

147. protein N6-(dihydrolipoyl)lysine:NAD+ oxidoreductase, EC 1.8.1.4
   [Protein]-N6-[(R)-dihydrolipoyl]-L-lysine + Nicotinamide adenine dinucleotide + 0.035785 prot_O65396 + 0.0144501 prot_P25855 + 0.0909219 prot_Q94B78 + 0.0434686 prot_Q9M5K3 → Nicotinamide adenine dinucleotide - reduced + H+, proton + Protein N6-(lipoyl)lysine  (chloroplast)
   Genes: AT1G11860 and mtLPD1 and GDCH and GLDP1

148. protein N6-(dihydrolipoyl)lysine:NAD+ oxidoreductase (reversible), EC 1.8.1.4
   Nicotinamide adenine dinucleotide - reduced + H+, proton + Protein N6-(lipoyl)lysine + 0.035785 prot_O65396 + 0.0909219 prot_Q94B78 + 0.0144098 prot_Q9LQL0 + 0.043467 prot_Q9M5K2 → [Protein]-N6-[(R)-dihydrolipoyl]-L-lysine + Nicotinamide adenine dinucleotide  (chloroplast)
   Genes: AT1G11860 and AT1G32470 and mtLPD2 and GLDP1

149. protein N6-(dihydrolipoyl)lysine:NAD+ oxidoreductase, EC 1.8.1.4
   [Protein]-N6-[(R)-dihydrolipoyl]-L-lysine + Nicotinamide adenine dinucleotide + 0.035785 prot_O65396 + 0.0909219 prot_Q94B78 + 0.0144098 prot_Q9LQL0 + 0.043467 prot_Q9M5K2 → Nicotinamide adenine dinucleotide - reduced + H+, proton + Protein N6-(lipoyl)lysine  (chloroplast)
   Genes: AT1G11860 and AT1G32470 and mtLPD2 and GLDP1

150. protein N6-(dihydrolipoyl)lysine:NAD+ oxidoreductase (reversible), EC 1.8.1.4
   Nicotinamide adenine dinucleotide - reduced + H+, proton + Protein N6-(lipoyl)lysine + 0.035785 prot_O65396 + 0.0144501 prot_P25855 + 0.0909219 prot_Q94B78 + 0.043467 prot_Q9M5K2 → [Protein]-N6-[(R)-dihydrolipoyl]-L-lysine + Nicotinamide adenine dinucleotide  (chloroplast)
   Genes: AT1G11860 and GDCH and mtLPD2 and GLDP1

151. protein N6-(dihydrolipoyl)lysine:NAD+ oxidoreductase, EC 1.8.1.4
   [Protein]-N6-[(R)-dihydrolipoyl]-L-lysine + Nicotinamide adenine dinucleotide + 0.035785 prot_O65396 + 0.0144501 prot_P25855 + 0.0909219 prot_Q94B78 + 0.043467 prot_Q9M5K2 → Nicotinamide adenine dinucleotide - reduced + H+, proton + Protein N6-(lipoyl)lysine  (chloroplast)
   Genes: AT1G11860 and GDCH and mtLPD2 and GLDP1

152. ferredoxin:thioredoxin disulfide oxidoreductase, EC 1.8.7.2
   2 H+, proton + 2 Reduced ferredoxin + Thioredoxin disulfide + 0.501648 prot_Q9SJ89 → 2 Oxidized ferredoxin + Thioredoxin  (chloroplast)
   Genes: AT2G04700

153. magnesium-protoporphyrin-IX 13-monomethyl ester,NADPH:oxygen oxidoreductase (hydroxylating), EC 1.14.13.81
   3 Nicotinamide adenine dinucleotide phosphate - reduced + 3 O2, oxygen + 2 H+, proton + Magnesium protoporphyrin monomethyl ester + 0.769234 prot_Q9M591 → 5 H2O, water + 3 Nicotinamide adenine dinucleotide phosphate + Divinylprotochlorophyllide  (chloroplast)
   Genes: CRD1
   Note: Imported from aragem model, gpr from Uniprot

154. glycerol-1-phosphate phosphohydrolase, EC 3.1.3.21
   H2O, water + DL-Glycerol 1-phosphate + 0.0110281 prot_F4JTE7 → Orthophosphate + 2 H+, proton + Glycerol  (chloroplast)
   Genes: GPP1
   Note: Imported from aragem model, gpr from Uniprot

155. L-glutamate:ferredoxin oxidoreductase (deaminating), EC 1.4.7.1
   alpha-Ketoglutarate, 2-Oxoglutarate + 2 H+, proton + 2 Reduced ferredoxin + Ammonia + 0.360406 prot_Q9T0P4 → H2O, water + Glutamate + 2 Oxidized ferredoxin  (chloroplast)
   Genes: GLU2

156. fatty acylamide amidohydrolase, EC 3.5.1.99
   H2O, water + Anandamide + 0.306794 prot_standard → Ethanolamine + Arachidonate  (chloroplast)
   Note: Evidence and GPR from Uniprot or BRENDA

157. NADH phosphohydrolase, EC 3.6.1.22
   H2O, water + Nicotinamide adenine dinucleotide - reduced + 0.00900115 prot_Q94A82 → Adenosine 5-monophosphate + NMNH  (chloroplast)
   Genes: NUDX19
   Note: Imported from aragem model, gpr from Uniprot

158. O-acetyl-ADP-D-ribose carboxylesterase, EC 3.1.1.106
   H2O, water + O-Acetyl-ADP-ribose + 0.306794 prot_standard → Acetate + H+, proton + ADP-ribose  (chloroplast)
   Note: Evidence and GPR from Uniprot or BRENDA

159. L-glutamate:ferredoxin oxidoreductase (deaminating), EC 1.4.7.1
   alpha-Ketoglutarate, 2-Oxoglutarate + 2 H+, proton + 2 Reduced ferredoxin + Ammonia + 0.358378 prot_Q9ZNZ7 → H2O, water + Glutamate + 2 Oxidized ferredoxin  (chloroplast)
   Genes: GLU1

160. L-glutamate:ferredoxin oxidoreductase (deaminating), EC 1.4.7.1
   alpha-Ketoglutarate, 2-Oxoglutarate + 2 H+, proton + 2 Reduced ferredoxin + Ammonia + 0.490468 prot_Q9LV03 → H2O, water + Glutamate + 2 Oxidized ferredoxin  (chloroplast)
   Genes: GLT1

161. 4-hydroxy-2,5-dimethylfuran-3(2H)-one:NADP+ oxidoreductase (reversible), EC 1.3.1.105
   Nicotinamide adenine dinucleotide phosphate - reduced + H+, proton + 4-Hydroxy-5-methyl-2-methylenefuran-3(2H)-one + 4.23234 prot_Q9ZUC1 → Nicotinamide adenine dinucleotide phosphate + 4-Hydroxy-2,5-dimethylfuran-3(2H)-one  (chloroplast)
   Genes: AOR

162. 4-hydroxy-2,5-dimethylfuran-3(2H)-one:NADP+ oxidoreductase, EC 1.3.1.105
   Nicotinamide adenine dinucleotide phosphate + 4-Hydroxy-2,5-dimethylfuran-3(2H)-one + 4.23234 prot_Q9ZUC1 → Nicotinamide adenine dinucleotide phosphate - reduced + H+, proton + 4-Hydroxy-5-methyl-2-methylenefuran-3(2H)-one  (chloroplast)
   Genes: AOR

163. tRNA (N6-dimethylallyladenosine):sulfur-donor,S-adenosyl-L-methionine C2-methylthiotransferase (reversible), EC 2.8.4.3
   Nicotinamide adenine dinucleotide phosphate + L-Methionine + H+, proton + 5'-Deoxyadenosine + 2-Methylthio-N6-dimethylallyladenine in tRNA + Adenosylhomocysteine + 15.6451 prot_Q8H0V1 → Nicotinamide adenine dinucleotide phosphate - reduced + tRNA containing 6-isopentenyladenosine + Sulfur donor + 2 S-Adenosylmethionine  (chloroplast)
   Genes: AT4G36390

164. tRNA (N6-dimethylallyladenosine):sulfur-donor,S-adenosyl-L-methionine C2-methylthiotransferase, EC 2.8.4.3
   Nicotinamide adenine dinucleotide phosphate - reduced + tRNA containing 6-isopentenyladenosine + Sulfur donor + 2 S-Adenosylmethionine + 155.645 prot_Q8H0V1 → Nicotinamide adenine dinucleotide phosphate + L-Methionine + H+, proton + 5'-Deoxyadenosine + 2-Methylthio-N6-dimethylallyladenine in tRNA + Adenosylhomocysteine  (chloroplast)
   Genes: AT4G36390

165. (reversible), EC 2.8.4.3
   Nicotinamide adenine dinucleotide phosphate + L-Methionine + 5'-Deoxyadenosine + 2-Thio-N6-dimethylallyladenine in tRNA + 15.6451 prot_Q8H0V1 → Nicotinamide adenine dinucleotide phosphate - reduced + tRNA containing 6-isopentenyladenosine + Sulfur donor + S-Adenosylmethionine  (chloroplast)
   Genes: AT4G36390

166. R10646, EC 2.8.4.3
   Nicotinamide adenine dinucleotide phosphate - reduced + tRNA containing 6-isopentenyladenosine + Sulfur donor + S-Adenosylmethionine + 155.645 prot_Q8H0V1 → Nicotinamide adenine dinucleotide phosphate + L-Methionine + 5'-Deoxyadenosine + 2-Thio-N6-dimethylallyladenine in tRNA  (chloroplast)
   Genes: AT4G36390

167. R10647, EC 2.8.4.3
   2-Thio-N6-dimethylallyladenine in tRNA + S-Adenosylmethionine + 155.645 prot_Q8H0V1 → H+, proton + 2-Methylthio-N6-dimethylallyladenine in tRNA + Adenosylhomocysteine  (chloroplast)
   Genes: AT4G36390

168. (reversible), EC 2.8.4.3
   H+, proton + 2-Methylthio-N6-dimethylallyladenine in tRNA + Adenosylhomocysteine + 167.698 prot_Q8H0V1 → 2-Thio-N6-dimethylallyladenine in tRNA + S-Adenosylmethionine  (chloroplast)
   Genes: AT4G36390

169. adomet-dependent methyltransferase, EC 2.1.1.-
   Tetrahydropteroyltri-L-glutamate + S-Adenosylmethionine + 0.306794 prot_standard → H+, proton + 5-Methyltetrahydropteroyltri-L-glutamate + Adenosylhomocysteine  (chloroplast)
   Note: see doi.org/10.1074/jbc.M313250200

170. ATP:HCO3- phosphotransferase, EC 6.3.5.5
   Adenosine 5-triphosphate + 2 H+, proton + Bicarbonate + 3.84034 prot_Q42601 → Adenosine 5-diphosphate + Carboxyphosphate  (chloroplast)
   Genes: CARB

171. R10949_EXP_1, EC 6.3.5.5
   Carboxyphosphate + Ammonia + 7.07827 prot_Q42601 → Orthophosphate + 3 H+, proton + Carbamate  (chloroplast)
   Genes: CARB

172. ATP:HCO3- phosphotransferase, EC 6.3.5.5
   Adenosine 5-triphosphate + 2 H+, proton + Bicarbonate + 1.39063 prot_Q9LVW7 → Adenosine 5-diphosphate + Carboxyphosphate  (chloroplast)
   Genes: CARA

173. R10949_EXP_2, EC 6.3.5.5
   Carboxyphosphate + Ammonia + 2.56313 prot_Q9LVW7 → Orthophosphate + 3 H+, proton + Carbamate  (chloroplast)
   Genes: CARA

174. R11227, EC 1.14.15.17
   O2, oxygen + 2 H+, proton + 2 Reduced ferredoxin + Pheophorbide a + 1.58349 prot_Q9FYC2 → H2O, water + 2 Oxidized ferredoxin + Epoxypheophorbide a  (chloroplast)
   Genes: ACD1
   Note: Imported from aragem model, gpr from Uniprot

175. adomet-dependent methyltransferase (reversible), EC 2.1.1.-
   H+, proton + 5-Methyltetrahydropteroyltri-L-glutamate + Adenosylhomocysteine + 0.306794 prot_standard → Tetrahydropteroyltri-L-glutamate + S-Adenosylmethionine  (chloroplast)
   Note: see doi.org/10.1074/jbc.M313250200

176. L-cysteine:sulfur-acceptor sulfurtransferase, EC 2.8.1.7
   Cysteine + [Protein]-L-cysteine + 0.934907 prot_Q93WX6 → L-Alanine + [Protein]-S-sulfanyl-L-cysteine  (chloroplast)
   Genes: CPNIFS

177. L-cysteine:sulfur-acceptor sulfurtransferase (reversible), EC 2.8.1.7
   L-Alanine + [Protein]-S-sulfanyl-L-cysteine + 0.934907 prot_Q93WX6 → Cysteine + [Protein]-L-cysteine  (chloroplast)
   Genes: CPNIFS

178. [enzyme]-S-sulfanylcysteine:sulfur-acceptor sulfurtransferase, EC 2.8.1.7
   [Protein]-L-cysteine + [Enzyme]-S-sulfanylcysteine + 0.934907 prot_Q93WX6 → [Enzyme]-cysteine + [Protein]-S-sulfanyl-L-cysteine  (chloroplast)
   Genes: CPNIFS

179. [enzyme]-S-sulfanylcysteine:sulfur-acceptor sulfurtransferase (reversible), EC 2.8.1.7
   [Enzyme]-cysteine + [Protein]-S-sulfanyl-L-cysteine + 0.934907 prot_Q93WX6 → [Protein]-L-cysteine + [Enzyme]-S-sulfanylcysteine  (chloroplast)
   Genes: CPNIFS

180. R12689, EC 2.8.1.2
   Mercaptopyruvate + [Protein]-L-cysteine + 0.0705269 prot_O64530 → Pyruvate + H+, proton + [Protein]-S-sulfanyl-L-cysteine  (chloroplast)
   Genes: MST1
   Note: Evidence and GPR from Uniprot or BRENDA

181. 5,10-methylenetetrahydrofolate:NADP+ oxidoreductase (reversible), EC 1.5.1.5
   Nicotinamide adenine dinucleotide phosphate - reduced + 5,10-Methenyltetrahydrofolate + 0.0688235 prot_O65269 → Nicotinamide adenine dinucleotide phosphate + 5,10-Methylenetetrahydrofolate  (chloroplast)
   Genes: AT4G00600

182. 5,10-methylenetetrahydrofolate:NADP+ oxidoreductase, EC 1.5.1.5
   Nicotinamide adenine dinucleotide phosphate + 5,10-Methylenetetrahydrofolate + 0.0688235 prot_O65269 → Nicotinamide adenine dinucleotide phosphate - reduced + 5,10-Methenyltetrahydrofolate  (chloroplast)
   Genes: AT4G00600

183. 5,10-methylenetetrahydrofolate:NADP+ oxidoreductase (reversible), EC 1.5.1.5
   Nicotinamide adenine dinucleotide phosphate - reduced + 5,10-Methenyltetrahydrofolate + 0.0791299 prot_O65271 → Nicotinamide adenine dinucleotide phosphate + 5,10-Methylenetetrahydrofolate  (chloroplast)
   Genes: EMB3127

184. 5,10-methylenetetrahydrofolate:NADP+ oxidoreductase, EC 1.5.1.5
   Nicotinamide adenine dinucleotide phosphate + 5,10-Methylenetetrahydrofolate + 0.0791299 prot_O65271 → Nicotinamide adenine dinucleotide phosphate - reduced + 5,10-Methenyltetrahydrofolate  (chloroplast)
   Genes: EMB3127

185. 2-acetolactate methylmutase, EC 5.4.99.3
   2-Acetolactate + 0.306794 prot_standard → 3-Hydroxy-3-methyl-2-oxobutanoic acid  (chloroplast)
   Note: Evidence and GPR from Uniprot or BRENDA

186. usage_prot_A8MS79
   prot_pool → prot_A8MS79  (chloroplast)
   Genes: AT5G48220

187. usage_prot_B5X4Z4
   prot_pool → prot_B5X4Z4  (chloroplast)
   Genes: NAGS2

188. usage_prot_B9DFU2
   prot_pool → prot_B9DFU2  (chloroplast)
   Genes: CYP711A1

189. usage_prot_B9DGD6
   prot_pool → prot_B9DGD6  (chloroplast)
   Genes: ACS

190. usage_prot_B9DHD3
   prot_pool → prot_B9DHD3  (chloroplast)
   Genes: HPA1

191. usage_prot_B9TSP7
   prot_pool → prot_B9TSP7  (chloroplast)
   Genes: FAR6

192. usage_prot_F4HPF1
   prot_pool → prot_F4HPF1  (chloroplast)
   Genes: AT1G32950

193. usage_prot_F4HX80
   prot_pool → prot_F4HX80  (chloroplast)
   Genes: AT1G68280

194. usage_prot_F4HXL0
   prot_pool → prot_F4HXL0  (chloroplast)
   Genes: AT1G02660

195. usage_prot_F4I035
   prot_pool → prot_F4I035  (chloroplast)
   Genes: AT1G48860

196. usage_prot_F4I1L3
   prot_pool → prot_F4I1L3  (chloroplast)
   Genes: ACC2

197. usage_prot_F4I1L9
   prot_pool → prot_F4I1L9  (chloroplast)
   Genes: AT1G36280

198. usage_prot_F4I7I0
   prot_pool → prot_F4I7I0  (chloroplast)
   Genes: AlaAT1

199. usage_prot_F4I8M8
   prot_pool → prot_F4I8M8  (chloroplast)
   Genes: PGM

200. usage_prot_F4I8U2
   prot_pool → prot_F4I8U2  (chloroplast)
   Genes: APS2

201. usage_prot_F4I907
   prot_pool → prot_F4I907  (chloroplast)
   Genes: GLYR2

202. usage_prot_F4IAG2
   prot_pool → prot_F4IAG2  (chloroplast)
   Genes: SS3

203. usage_prot_F4IMR0
   prot_pool → prot_F4IMR0  (chloroplast)
   Genes: EMB3147

204. usage_prot_F4IPI3
   prot_pool → prot_F4IPI3  (chloroplast)
   Genes: AT2G17845

205. usage_prot_F4IPY2
   prot_pool → prot_F4IPY2  (chloroplast)
   Genes: SYCO ARATH

206. usage_prot_F4IRU3
   prot_pool → prot_F4IRU3  (chloroplast)
   Genes: XIF

207. usage_prot_F4IW47
   prot_pool → prot_F4IW47  (chloroplast)
   Genes: AT2G45290

208. sedoheptulose-7-phosphate:D-glyceraldehyde-3-phosphate glycolaldehydetransferase;, EC 2.2.1.1
   D-Ribose 5-phosphate + Aminofructose 6-phosphate + 0.20813 prot_F4IW47 → Sedoheptulose 7-phosphate + Iminoerythrose 4-phosphate  (chloroplast)
   Genes: AT2G45290

209. ATP:Sedoheptulose 7-phosphate 1-phosphotransferase, EC 2.7.1.11
   Adenosine 5-triphosphate + Sedoheptulose 7-phosphate + 0.0456077 prot_Q8VYN6 → Adenosine 5-diphosphate + H+, proton + Sedoheptulose 1,7-bisphosphate  (chloroplast)
   Genes: PFK5

210. ATP:Sedoheptulose 7-phosphate 1-phosphotransferase, EC 2.7.1.11
   Adenosine 5-triphosphate + Sedoheptulose 7-phosphate + 0.0454925 prot_Q9FKG3 → Adenosine 5-diphosphate + H+, proton + Sedoheptulose 1,7-bisphosphate  (chloroplast)
   Genes: PFK4

211. sedoheptulose-7-phosphate:D-glyceraldehyde-3-phosphate glycolaldehydetransferase; (reversible), EC 2.2.1.1
   Sedoheptulose 7-phosphate + Iminoerythrose 4-phosphate + 0.20813 prot_F4IW47 → D-Ribose 5-phosphate + Aminofructose 6-phosphate  (chloroplast)
   Genes: AT2G45290

212. sedoheptulose-7-phosphate:D-glyceraldehyde-3-phosphate glycolaldehydetransferase;, EC 2.2.1.1
   D-Ribose 5-phosphate + Aminofructose 6-phosphate + 0.20825 prot_Q8RWV0 → Sedoheptulose 7-phosphate + Iminoerythrose 4-phosphate  (chloroplast)
   Genes: AT3G60750

213. sedoheptulose-7-phosphate:D-glyceraldehyde-3-phosphate glycolaldehydetransferase; (reversible), EC 2.2.1.1
   Sedoheptulose 7-phosphate + Iminoerythrose 4-phosphate + 0.20825 prot_Q8RWV0 → D-Ribose 5-phosphate + Aminofructose 6-phosphate  (chloroplast)
   Genes: AT3G60750

214. usage_prot_F4IY62
   prot_pool → prot_F4IY62  (chloroplast)
   Genes: UGP3

215. usage_prot_F4J220
   prot_pool → prot_F4J220  (chloroplast)
   Genes: LPPepsilon1

216. usage_prot_F4J2K2
   prot_pool → prot_F4J2K2  (chloroplast)
   Genes: DFC

217. usage_prot_F4JFB9
   prot_pool → prot_F4JFB9  (chloroplast)
   Genes: AT3G55290

218. usage_prot_F4JHA2
   prot_pool → prot_F4JHA2  (chloroplast)
   Genes: RSH1

219. usage_prot_F4JJT9
   prot_pool → prot_F4JJT9  (chloroplast)
   Genes: AT4G33760

220. usage_prot_F4JLP5
   prot_pool → prot_F4JLP5  (chloroplast)
   Genes: AT4G16155

221. usage_prot_F4JPD8
   prot_pool → prot_F4JPD8  (chloroplast)
   Genes: AT4G23895

222. usage_prot_F4JTE7
   prot_pool → prot_F4JTE7  (chloroplast)
   Genes: GPP1

223. usage_prot_F4K0E8
   prot_pool → prot_F4K0E8  (chloroplast)
   Genes: HDS

224. usage_prot_F4K2A1
   prot_pool → prot_F4K2A1  (chloroplast)
   Genes: DFB

225. usage_prot_F4K3A9
   prot_pool → prot_F4K3A9  (chloroplast)
   Genes: AT5G48960

226. usage_prot_F4KBF5
   prot_pool → prot_F4KBF5  (chloroplast)
   Genes: TK1b

227. usage_prot_F4KE63
   prot_pool → prot_F4KE63  (chloroplast)
   Genes: EMB2247

228. usage_prot_O03042
   prot_pool → prot_O03042  (chloroplast)
   Genes: rbcL

229. usage_prot_O04130
   prot_pool → prot_O04130  (chloroplast)
   Genes: PGDH

230. usage_prot_O04584
   prot_pool → prot_O04584  (chloroplast)
   Genes: AT1G62190

231. usage_prot_O04904
   prot_pool → prot_O04904  (chloroplast)
   Genes: PYR4

232. usage_prot_O04921
   prot_pool → prot_O04921  (chloroplast)
   Genes: FC2

233. usage_prot_O04983
   prot_pool → prot_O04983  (chloroplast)
   Genes: CAC2

234. usage_prot_O22229
   prot_pool → prot_O22229  (chloroplast)
   Genes: NTRC

235. usage_prot_O22241
   prot_pool → prot_O22241  (chloroplast)
   Genes: ADT4

236. usage_prot_O22682
   prot_pool → prot_O22682  (chloroplast)
   Genes: CS26

237. usage_prot_O22832
   prot_pool → prot_O22832  (chloroplast)
   Genes: SSI2

238. usage_prot_O22886
   prot_pool → prot_O22886  (chloroplast)
   Genes: HEME2

239. usage_prot_O23078
   prot_pool → prot_O23078  (chloroplast)
   Genes: PLDBETA2

240. usage_prot_O23141
   prot_pool → prot_O23141  (chloroplast)
   Genes: ADC2

241. usage_prot_O23324
   prot_pool → prot_O23324  (chloroplast)
   Genes: APS3

242. usage_prot_O23346
   prot_pool → prot_O23346  (chloroplast)
   Genes: HISN5B

243. usage_prot_O23404
   prot_pool → prot_O23404  (chloroplast)
   Genes: PPDK

244. usage_prot_O23553
   prot_pool → prot_O23553  (chloroplast)
   Genes: CT-BMY

245. usage_prot_O23653
   prot_pool → prot_O23653  (chloroplast)
   Genes: CARAB-AK-LYS

246. usage_prot_O24457
   prot_pool → prot_O24457  (chloroplast)
   Genes: PDH-E1 ALPHA

247. usage_prot_O48593
   prot_pool → prot_O48593  (chloroplast)
   Genes: NS1

248. usage_prot_O48721
   prot_pool → prot_O48721  (chloroplast)
   Genes: HEMD

249. usage_prot_O48741
   prot_pool → prot_O48741  (chloroplast)
   Genes: POR C

250. rxn03567, EC 1.3.1.-
   cis-2,3-Dihydrodiol 1,1,1-trichloro-2,2-bis(4'-chlorophenyl)ethane + Nicotinamide adenine dinucleotide + 8.73502 prot_O48741 → Nicotinamide adenine dinucleotide - reduced + H+, proton + 2,3-Dihydroxy-1,1,1-trichloro-2,2-bis(4'-chlorophenyl)ethane  (chloroplast)
   Genes: POR C
   Note: Imported from aragem model, gpr from Uniprot

251. rxn03568, EC 1.3.1.-
   Nicotinamide adenine dinucleotide phosphate + cis-2,3-Dihydrodiol 1,1,1-trichloro-2,2-bis(4'-chlorophenyl)ethane + 8.73502 prot_O48741 → Nicotinamide adenine dinucleotide phosphate - reduced + H+, proton + 2,3-Dihydroxy-1,1,1-trichloro-2,2-bis(4'-chlorophenyl)ethane  (chloroplast)
   Genes: POR C
   Note: Imported from aragem model, gpr from Uniprot

252. usage_prot_O48782
   prot_pool → prot_O48782  (chloroplast)
   Genes: TED4

253. usage_prot_O48917
   prot_pool → prot_O48917  (chloroplast)
   Genes: SQD1

254. usage_prot_O49196
   prot_pool → prot_O49196  (chloroplast)
   Genes: AKN2

255. usage_prot_O49203
   prot_pool → prot_O49203  (chloroplast)
   Genes: NDPK3

256. usage_prot_O49290
   prot_pool → prot_O49290  (chloroplast)
   Genes: AT1G77060

257. 1-carboxyvinyl carboxyphosphonate phosphorylmutase, EC 2.7.8.23
   1-Carboxyvinyl carboxyphosphonate + 507.861 prot_O49290 → Carboxyphosphonopyruvate  (chloroplast)
   Genes: AT1G77060
   Note: Evidence and GPR from Uniprot or BRENDA

258. carboxyphosphonopyruvate carboxy-lyase, EC 2.7.8.23
   Carboxyphosphonopyruvate + 504.264 prot_Q501F7 → 3-(Hydrohydroxyphosphoryl)pyruvate + CO2, carbon dioxide  (chloroplast)
   Genes: AT1G21440
   Note: Evidence and GPR from Uniprot or BRENDA

259. carboxyphosphonopyruvate carboxy-lyase, EC 2.7.8.23
   Carboxyphosphonopyruvate + 507.861 prot_O49290 → 3-(Hydrohydroxyphosphoryl)pyruvate + CO2, carbon dioxide  (chloroplast)
   Genes: AT1G77060
   Note: Evidence and GPR from Uniprot or BRENDA

260. usage_prot_O49299
   prot_pool → prot_O49299  (chloroplast)
   Genes: PGM3

261. usage_prot_O49347
   prot_pool → prot_O49347  (chloroplast)
   Genes: PSBY

262. usage_prot_O49485
   prot_pool → prot_O49485  (chloroplast)
   Genes: EDA9

263. usage_prot_O49505
   prot_pool → prot_O49505  (chloroplast)
   Genes: NCED2

264. usage_prot_O49675
   prot_pool → prot_O49675  (chloroplast)
   Genes: NCED4

265. R07510, EC 1.14.99.-
   15-cis-Phytoene + 0.213795 prot_O49675 → 9,9'-dicis-zeta-Carotene  (chloroplast)
   Genes: NCED4
   Note: Imported from aragem model, gpr from Uniprot

266. usage_prot_O50008
   prot_pool → prot_O50008  (chloroplast)
   Genes: ATMS1

267. usage_prot_O50039
   prot_pool → prot_O50039  (chloroplast)
   Genes: OTC

268. usage_prot_O64530
   prot_pool → prot_O64530  (chloroplast)
   Genes: MST1

269. usage_prot_O64688
   prot_pool → prot_O64688  (chloroplast)
   Genes: AT2G34590

270. usage_prot_O64767
   prot_pool → prot_O64767  (chloroplast)
   Genes: AT2G35040

271. usage_prot_O64888
   prot_pool → prot_O64888  (chloroplast)
   Genes: AT2G44530

272. usage_prot_O64903
   prot_pool → prot_O64903  (chloroplast)
   Genes: NDPK2

273. usage_prot_O65220
   prot_pool → prot_O65220  (chloroplast)
   Genes: AT5G35100

274. Peptidylproline cis-trans-isomerase, EC 5.2.1.8
   Peptidylproline (omega=180) + 0.000580384 prot_O65220 → Peptidylproline (omega=0)  (chloroplast)
   Genes: AT5G35100

275. Peptidylproline cis-trans-isomerase (reversible), EC 5.2.1.8
   Peptidylproline (omega=0) + 0.0009129 prot_Q9SSA5 → Peptidylproline (omega=180)  (chloroplast)
   Genes: CYP38

276. Peptidylproline cis-trans-isomerase, EC 5.2.1.8
   Peptidylproline (omega=180) + 0.0009129 prot_Q9SSA5 → Peptidylproline (omega=0)  (chloroplast)
   Genes: CYP38

277. Peptidylproline cis-trans-isomerase (reversible), EC 5.2.1.8
   Peptidylproline (omega=0) + 0.000517352 prot_Q0WRJ7 → Peptidylproline (omega=180)  (chloroplast)
   Genes: AT3G60370

278. Peptidylproline cis-trans-isomerase, EC 5.2.1.8
   Peptidylproline (omega=180) + 0.000517352 prot_Q0WRJ7 → Peptidylproline (omega=0)  (chloroplast)
   Genes: AT3G60370

279. Peptidylproline cis-trans-isomerase (reversible), EC 5.2.1.8
   Peptidylproline (omega=0) + 0.000536682 prot_P34791 → Peptidylproline (omega=180)  (chloroplast)
   Genes: ROC4

280. Peptidylproline cis-trans-isomerase, EC 5.2.1.8
   Peptidylproline (omega=180) + 0.000536682 prot_P34791 → Peptidylproline (omega=0)  (chloroplast)
   Genes: ROC4

281. Peptidylproline cis-trans-isomerase (reversible), EC 5.2.1.8
   Peptidylproline (omega=0) + 0.000470186 prot_O81864 → Peptidylproline (omega=180)  (chloroplast)
   Genes: AT4G19830

282. Peptidylproline cis-trans-isomerase, EC 5.2.1.8
   Peptidylproline (omega=180) + 0.000470186 prot_O81864 → Peptidylproline (omega=0)  (chloroplast)
   Genes: AT4G19830

283. Peptidylproline cis-trans-isomerase (reversible), EC 5.2.1.8
   Peptidylproline (omega=0) + 0.000442542 prot_Q9SCY3 → Peptidylproline (omega=180)  (chloroplast)
   Genes: PnsL4

284. Peptidylproline cis-trans-isomerase, EC 5.2.1.8
   Peptidylproline (omega=180) + 0.000442542 prot_Q9SCY3 → Peptidylproline (omega=0)  (chloroplast)
   Genes: PnsL4

285. Peptidylproline cis-trans-isomerase (reversible), EC 5.2.1.8
   Peptidylproline (omega=0) + 0.000538546 prot_Q9ASS6 → Peptidylproline (omega=180)  (chloroplast)
   Genes: Pnsl5

286. Peptidylproline cis-trans-isomerase, EC 5.2.1.8
   Peptidylproline (omega=180) + 0.000538546 prot_Q9ASS6 → Peptidylproline (omega=0)  (chloroplast)
   Genes: Pnsl5

287. Peptidylproline cis-trans-isomerase (reversible), EC 5.2.1.8
   Peptidylproline (omega=0) + 0.000528501 prot_Q9LYR5 → Peptidylproline (omega=180)  (chloroplast)
   Genes: AT5G13410

288. Peptidylproline cis-trans-isomerase, EC 5.2.1.8
   Peptidylproline (omega=180) + 0.000528501 prot_Q9LYR5 → Peptidylproline (omega=0)  (chloroplast)
   Genes: AT5G13410

289. Peptidylproline cis-trans-isomerase (reversible), EC 5.2.1.8
   Peptidylproline (omega=0) + 0.000580384 prot_O65220 → Peptidylproline (omega=180)  (chloroplast)
   Genes: AT5G35100

290. Peptidylproline cis-trans-isomerase, EC 5.2.1.8
   Peptidylproline (omega=180) + 0.000419311 prot_Q9SCY2 → Peptidylproline (omega=0)  (chloroplast)
   Genes: FKBP13

291. Peptidylproline cis-trans-isomerase (reversible), EC 5.2.1.8
   Peptidylproline (omega=0) + 0.000419311 prot_Q9SCY2 → Peptidylproline (omega=180)  (chloroplast)
   Genes: FKBP13

292. usage_prot_O65258
   prot_pool → prot_O65258  (chloroplast)
   Genes: BAM2

293. usage_prot_O65269
   prot_pool → prot_O65269  (chloroplast)
   Genes: AT4G00600

294. usage_prot_O65271
   prot_pool → prot_O65271  (chloroplast)
   Genes: EMB3127

295. usage_prot_O65396
   prot_pool → prot_O65396  (chloroplast)
   Genes: AT1G11860

296. usage_prot_O65572
   prot_pool → prot_O65572  (chloroplast)
   Genes: CCD1

297. R07510, EC 1.14.99.-
   15-cis-Phytoene + 0.625033 prot_O65572 → 9,9'-dicis-zeta-Carotene  (chloroplast)
   Genes: CCD1
   Note: Imported from aragem model, gpr from Uniprot

298. usage_prot_O78310
   prot_pool → prot_O78310  (chloroplast)
   Genes: CSD2

299. usage_prot_O80448
   prot_pool → prot_O80448  (chloroplast)
   Genes: PDX1.1

300. usage_prot_O80574
   prot_pool → prot_O80574  (chloroplast)
   Genes: AT2G44040

301. usage_prot_O80575
   prot_pool → prot_O80575  (chloroplast)
   Genes: COS1

302. usage_prot_O80634
   prot_pool → prot_O80634  (chloroplast)
   Genes: PnsL1

303. usage_prot_O80860
   prot_pool → prot_O80860  (chloroplast)
   Genes: VAR2

304. usage_prot_O80952
   prot_pool → prot_O80952  (chloroplast)
   Genes: PGP1

305. usage_prot_O80988
   prot_pool → prot_O80988  (chloroplast)
   Genes: GLDP2

306. usage_prot_O81006
   prot_pool → prot_O81006  (chloroplast)
   Genes: AT2G22890

307. usage_prot_O81014
   prot_pool → prot_O81014  (chloroplast)
   Genes: CDPMEK

308. usage_prot_O81770
   prot_pool → prot_O81770  (chloroplast)
   Genes: MGD1

309. usage_prot_O81852
   prot_pool → prot_O81852  (chloroplast)
   Genes: AK-HSDH II

310. usage_prot_O81864
   prot_pool → prot_O81864  (chloroplast)
   Genes: AT4G19830

311. usage_prot_O82392
   prot_pool → prot_O82392  (chloroplast)
   Genes: THIC

312. usage_prot_O82730
   prot_pool → prot_O82730  (chloroplast)
   Genes: MGD2

313. usage_prot_O82768
   prot_pool → prot_O82768  (chloroplast)
   Genes: AT-IE

314. usage_prot_O82782
   prot_pool → prot_O82782  (chloroplast)
   Genes: APG10

315. usage_prot_O82796
   prot_pool → prot_O82796  (chloroplast)
   Genes: PSP

316. usage_prot_P05466
   prot_pool → prot_P05466  (chloroplast)
   Genes: AT2G45300

317. usage_prot_P09468
   prot_pool → prot_P09468  (chloroplast)
   Genes: atpE

318. usage_prot_P0C7R2
   prot_pool → prot_P0C7R2  (chloroplast)
   Genes: AT1G47578

319. usage_prot_P0CC32
   prot_pool → prot_P0CC32  (chloroplast)
   Genes: AtCg00890

320. usage_prot_P0CC33
   prot_pool → prot_P0CC33  (chloroplast)
   Genes: AtCg01250

321. usage_prot_P0DI07
   prot_pool → prot_P0DI07  (chloroplast)
   Genes: HISN6B

322. usage_prot_P0DKC3
   prot_pool → prot_P0DKC3  (chloroplast)
   Genes: PGLP1

323. usage_prot_P0DKC4
   prot_pool → prot_P0DKC4  (chloroplast)
   Genes: AT5G36790

324. usage_prot_P10795
   prot_pool → prot_P10795  (chloroplast)
   Genes: RBCS1A

325. usage_prot_P10796
   prot_pool → prot_P10796  (chloroplast)
   Genes: RBCS1B

326. usage_prot_P10797
   prot_pool → prot_P10797  (chloroplast)
   Genes: RBCS2B

327. usage_prot_P10798
   prot_pool → prot_P10798  (chloroplast)
   Genes: RBCS3B

328. usage_prot_P10896
   prot_pool → prot_P10896  (chloroplast)
   Genes: RCA

329. usage_prot_P14671
   prot_pool → prot_P14671  (chloroplast)
   Genes: TSB1

330. usage_prot_P16127
   prot_pool → prot_P16127  (chloroplast)
   Genes: CHLI1

331. usage_prot_P17597
   prot_pool → prot_P17597  (chloroplast)
   Genes: CSR1

332. usage_prot_P19366
   prot_pool → prot_P19366  (chloroplast)
   Genes: atpB

333. usage_prot_P20115
   prot_pool → prot_P20115  (chloroplast)
   Genes: ATCS

334. usage_prot_P21218
   prot_pool → prot_P21218  (chloroplast)
   Genes: PORB

335. rxn03567, EC 1.3.1.-
   cis-2,3-Dihydrodiol 1,1,1-trichloro-2,2-bis(4'-chlorophenyl)ethane + Nicotinamide adenine dinucleotide + 64.2013 prot_P21218 → Nicotinamide adenine dinucleotide - reduced + H+, proton + 2,3-Dihydroxy-1,1,1-trichloro-2,2-bis(4'-chlorophenyl)ethane  (chloroplast)
   Genes: PORB
   Note: Imported from aragem model, gpr from Uniprot

336. rxn03568, EC 1.3.1.-
   Nicotinamide adenine dinucleotide phosphate + cis-2,3-Dihydrodiol 1,1,1-trichloro-2,2-bis(4'-chlorophenyl)ethane + 64.2013 prot_P21218 → Nicotinamide adenine dinucleotide phosphate - reduced + H+, proton + 2,3-Dihydroxy-1,1,1-trichloro-2,2-bis(4'-chlorophenyl)ethane  (chloroplast)
   Genes: PORB
   Note: Imported from aragem model, gpr from Uniprot

337. usage_prot_P23321
   prot_pool → prot_P23321  (chloroplast)
   Genes: PSBO1

338. usage_prot_P25269
   prot_pool → prot_P25269  (chloroplast)
   Genes: TSB2

339. usage_prot_P25697
   prot_pool → prot_P25697  (chloroplast)
   Genes: PRK

340. usage_prot_P25851
   prot_pool → prot_P25851  (chloroplast)
   Genes: HCEF1

341. usage_prot_P25853
   prot_pool → prot_P25853  (chloroplast)
   Genes: BAM5

342. usage_prot_P25855
   prot_pool → prot_P25855  (chloroplast)
   Genes: GDCH

343. usage_prot_P25856
   prot_pool → prot_P25856  (chloroplast)
   Genes: GAPA

344. usage_prot_P25857
   prot_pool → prot_P25857  (chloroplast)
   Genes: GAPB

345. usage_prot_P26288
   prot_pool → prot_P26288  (chloroplast)
   Genes: ndhD

346. usage_prot_P26289
   prot_pool → prot_P26289  (chloroplast)
   Genes: ndhE

347. usage_prot_P27140
   prot_pool → prot_P27140  (chloroplast)
   Genes: CA1

348. usage_prot_P27202
   prot_pool → prot_P27202  (chloroplast)
   Genes: PSBR

349. usage_prot_P29976
   prot_pool → prot_P29976  (chloroplast)
   Genes: DHS1

350. usage_prot_P30184
   prot_pool → prot_P30184  (chloroplast)
   Genes: LAP1

351. usage_prot_P31166
   prot_pool → prot_P31166  (chloroplast)
   Genes: APT1

352. usage_prot_P32068
   prot_pool → prot_P32068  (chloroplast)
   Genes: ASA1

353. usage_prot_P32069
   prot_pool → prot_P32069  (chloroplast)
   Genes: ASA2

354. usage_prot_P32746
   prot_pool → prot_P32746  (chloroplast)
   Genes: PYRD

355. usage_prot_P33207
   prot_pool → prot_P33207  (chloroplast)
   Genes: AT1G24360

356. usage_prot_P34047
   prot_pool → prot_P34047  (chloroplast)
   Genes: IGPD

357. usage_prot_P34791
   prot_pool → prot_P34791  (chloroplast)
   Genes: ROC4

358. usage_prot_P34802
   prot_pool → prot_P34802  (chloroplast)
   Genes: GGPS1

359. rxn12008, EC 2.5.1.-
   Diphosphate, Pyrophosphate + all-trans-Octaprenyl diphosphate + 22.3278 prot_P34802 → [PR0101] Isopentenyl_diphosphate + all-trans-Heptaprenyl diphosphate  (chloroplast)
   Genes: GGPS1
   Note: Imported from aragem model, gpr from Uniprot

360. trans-hexaprenyltranstransferase, EC 2.5.1.-
   [PR0101] Isopentenyl_diphosphate + all-trans-Hexaprenyl diphosphate + 31.6826 prot_Q76FS5 → Diphosphate, Pyrophosphate + all-trans-Heptaprenyl diphosphate  (chloroplast)
   Genes: SPS2
   Note: Imported from aragem model, gpr from Uniprot

361. rxn12008, EC 2.5.1.-
   Diphosphate, Pyrophosphate + all-trans-Octaprenyl diphosphate + 29.255 prot_Q76FS5 → [PR0101] Isopentenyl_diphosphate + all-trans-Heptaprenyl diphosphate  (chloroplast)
   Genes: SPS2
   Note: Imported from aragem model, gpr from Uniprot

362. trans-hexaprenyltranstransferase, EC 2.5.1.-
   [PR0101] Isopentenyl_diphosphate + all-trans-Hexaprenyl diphosphate + 98.4127 prot_Q9LHR4 → Diphosphate, Pyrophosphate + all-trans-Heptaprenyl diphosphate  (chloroplast)
   Genes: AT3G32040
   Note: Imported from aragem model, gpr from Uniprot

363. rxn12008, EC 2.5.1.-
   Diphosphate, Pyrophosphate + all-trans-Octaprenyl diphosphate + 93.9666 prot_Q9LHR4 → [PR0101] Isopentenyl_diphosphate + all-trans-Heptaprenyl diphosphate  (chloroplast)
   Genes: AT3G32040
   Note: Imported from aragem model, gpr from Uniprot

364. trans-hexaprenyltranstransferase, EC 2.5.1.-
   [PR0101] Isopentenyl_diphosphate + all-trans-Hexaprenyl diphosphate + 44.5702 prot_Q93WC9 → Diphosphate, Pyrophosphate + all-trans-Heptaprenyl diphosphate  (chloroplast)
   Genes: IPT3
   Note: Imported from aragem model, gpr from Uniprot

365. rxn12008, EC 2.5.1.-
   Diphosphate, Pyrophosphate + all-trans-Octaprenyl diphosphate + 34.4632 prot_Q93WC9 → [PR0101] Isopentenyl_diphosphate + all-trans-Heptaprenyl diphosphate  (chloroplast)
   Genes: IPT3
   Note: Imported from aragem model, gpr from Uniprot

366. trans-hexaprenyltranstransferase, EC 2.5.1.-
   [PR0101] Isopentenyl_diphosphate + all-trans-Hexaprenyl diphosphate + 23.8807 prot_P34802 → Diphosphate, Pyrophosphate + all-trans-Heptaprenyl diphosphate  (chloroplast)
   Genes: GGPS1
   Note: Imported from aragem model, gpr from Uniprot

367. rxn12008, EC 2.5.1.-
   Diphosphate, Pyrophosphate + all-trans-Octaprenyl diphosphate + 48.2691 prot_Q94ID2 → [PR0101] Isopentenyl_diphosphate + all-trans-Heptaprenyl diphosphate  (chloroplast)
   Genes: IPT5
   Note: Imported from aragem model, gpr from Uniprot

368. trans-hexaprenyltranstransferase, EC 2.5.1.-
   [PR0101] Isopentenyl_diphosphate + all-trans-Hexaprenyl diphosphate + 50.2783 prot_Q94ID2 → Diphosphate, Pyrophosphate + all-trans-Heptaprenyl diphosphate  (chloroplast)
   Genes: IPT5
   Note: Imported from aragem model, gpr from Uniprot